A KEGG organism pathway
Organism: Stenotrophomonas sp. SBJS02 (Prokaryotes > Bacteria > other Gammaproteobacteria > Stenotrophomonas)
Derived from the reference map by orthology, which does not show that the pathway is active here.

## Reaction sequence 1
1) L-Tyrosine <=> 3-(4-Hydroxyphenyl)pyruvate. L-Tyrosine + 2-Oxoglutarate <=> 3-(4-Hydroxyphenyl)pyruvate + L-Glutamate (R00734, EC 2.6.1.57, 2.6.1.9). Catalysed by histidinol-phosphate aminotransferase: hisC (FQS62_009955), FQS62_014530; aromatic-amino-acid transaminase: FQS62_000310.
2) 3-(4-Hydroxyphenyl)pyruvate => Homogentisate. 3-(4-Hydroxyphenyl)pyruvate + Oxygen <=> Homogentisate + CO2 (R02521, EC 1.13.11.27). Catalysed by 4-hydroxyphenylpyruvate dioxygenase: hppD (FQS62_020440).
3) Homogentisate => 4-Maleylacetoacetate. Homogentisate + Oxygen <=> 4-Maleylacetoacetate (R02519, EC 1.13.11.5). Catalysed by homogentisate 1,2-dioxygenase: hmgA (FQS62_020435).
4) 4-Maleylacetoacetate <=> 4-Fumarylacetoacetate (R03181, EC 5.2.1.2). Catalysed by maleylacetoacetate isomerase: maiA (FQS62_002635).
5) 4-Fumarylacetoacetate => Acetoacetate + Fumarate. Acetoacetate + Fumarate <=> 4-Fumarylacetoacetate + H2O (R01364, EC 3.7.1.2). Catalysed by fumarylacetoacetate (FAA) hydrolase: FQS62_002630.

## Further reactions
- 3-Fumarylpyruvate => Pyruvate + Fumarate. 3-Fumarylpyruvate + H2O <=> Fumarate + Pyruvate (R01085, EC 3.7.1.20). Catalysed by fumarylpyruvate hydrolase: FQS62_017740.
- Succinate semialdehyde => Succinate. Succinate semialdehyde + NAD+ + H2O <=> Succinate + NADH + H+ (R00713, EC 1.2.1.16). Catalysed by succinate-semialdehyde dehydrogenase / glutarate-semialdehyde dehydrogenase: FQS62_007645.
- Succinate semialdehyde => Succinate. Succinate semialdehyde + NADP+ + H2O <=> Succinate + NADPH + H+ (R00714, EC 1.2.1.16, 1.2.1.79). Catalysed by succinate-semialdehyde dehydrogenase / glutarate-semialdehyde dehydrogenase: FQS62_007645.
- 3,4-Dihydroxyphenylethyleneglycol <=> 3,4-Dihydroxymandelaldehyde. 3,4-Dihydroxyphenylethyleneglycol + NAD+ <=> 3,4-Dihydroxymandelaldehyde + NADH + H+ (R04880, EC 1.1.1.1). Catalysed by S-(hydroxymethyl)glutathione dehydrogenase / alcohol dehydrogenase: FQS62_011310, FQS62_018710; alcohol dehydrogenase, propanol-preferring: adhP (FQS62_000345).

The pathway described above: Tyrosine metabolism - Stenotrophomonas sp. SBJS02
KEGG pathway stej00350
Class: Metabolism > Amino acid metabolism

## Modules complete in this genome
- Tyrosine degradation, tyrosine => homogentisate (M00044)
